Cardiolipin Biosynthesis CL(i-13:0/a-13:0/i-24:0/i-17:0) (SMP0055579, PW056496)

Organism: Homo sapiens
Category: Disease

Description:
Cardiolipin (CL) is an important component of the inner mitochondrial membrane where it constitutes about 20% of the total lipid composition. It is essential for the optimal function of numerous enzymes that are involved in mitochondrial energy metabolism. (Wikipedia) Cardiolipin biosynthesis occurs mainly in the mitochondria, but there also exists an alternative synthesis route for CDP-diacylglycerol that takes place in the endoplasmic reticulum. This second route may supplement this pathway. All membrane-localized enzymes are coloured dark green in the image. First, dihydroxyacetone phosphate (or glycerone phosphate) from glycolysis is used by the cytosolic enzyme glycerol-3-phosphate dehydrogenase [NAD(+)] to synthesize sn-glycerol 3-phosphate. Second, the mitochondrial outer membrane enzyme glycerol-3-phosphate acyltransferase esterifies an acyl-group to the sn-1 position of sn-glycerol 3-phosphate to form 1-acyl-sn-glycerol 3-phosphate (lysophosphatidic acid or LPA). Third, the enzyme 1-acyl-sn-glycerol-3-phosphate acyltransferase converts LPA into phosphatidic acid (PA or 1,2-diacyl-sn-glycerol 3-phosphate) by esterifying an acyl-group to the sn-2 position of the glycerol backbone. PA is then transferred to the inner mitochondrial membrane to continue cardiolipin synthesis. Fourth, magnesium-dependent phosphatidate cytidylyltransferase catalyzes the conversion of PA into CDP-diacylglycerol. Fifth, CDP-diacylglycerol--glycerol-3-phosphate 3-phosphatidyltransferase synthesizes phosphatidylglycerophosphate (PGP). Sixth, phosphatidylglycerophosphatase and protein-tyrosine phosphatase dephosphorylates PGP to form phosphatidylglycerol (PG). Last, cardiolipin synthase catalyzes the synthesis of cardiolipin by transferring a phosphatidyl group from a second CDP-diacylglycerol to PG. It requires a divalent metal cation cofactor. Newly synthesized cardiolipins undergo remodeling, a process carried out by the enzyme tafazzin. A mutated tafazzin gene disrupts this post-synthetic remodeling and causes Barth syndrome (BTHS), an X-linked human disease (PMID: 16973164). BTHS patients seem to lack acyl specificity and consequently, many potential cardiolipin species can exist (PMID: 16226238).

Proteins:
Phosphatidate cytidylyltransferase 2 (CDS2, O95674); Cardiolipin synthase (CRLS1, Q9UJA2); CDP-diacylglycerol--glycerol-3-phosphate 3-phosphatidyltransferase, mitochondrial (PGS1, Q32NB8); Glycerol-3-phosphate acyltransferase 1, mitochondrial (GPAM, Q9HCL2); Glycerol-3-phosphate dehydrogenase [NAD(+)], cytoplasmic (GPD1, P21695); Phosphatidylglycerophosphatase and protein-tyrosine phosphatase 1 (PTPMT1, Q8WUK0); 1-acyl-sn-glycerol-3-phosphate acyltransferase epsilon (AGPAT5, Q9NUQ2)

Metabolites:
Anteisotridecanoyl-CoA; CDP-DG(i-13:0/a-13:0); CDP-DG(i-24:0/i-17:0); CL(i-13:0/a-13:0/i-24:0/i-17:0); Coenzyme A; Cytidine monophosphate; Cytidine triphosphate; Dihydroxyacetone phosphate; Glycerol 3-phosphate; Hydrogen Ion; Isotridecanoyl-CoA; LPA(i-13:0/0:0); NAD; NADH; PA(i-13:0/a-13:0); PG(i-13:0/a-13:0); PGP(i-13:0/a-13:0); Phosphate; Pyrophosphate; Water

Reactions and transport:
1. NADH + Dihydroxyacetone phosphate + Hydrogen Ion => NAD + Glycerol 3-phosphate; catalysed by Glycerol-3-phosphate dehydrogenase [NAD(+)], cytoplasmic (GPD1)
2. Isotridecanoyl-CoA + Glycerol 3-phosphate => Coenzyme A + LPA(i-13:0/0:0); catalysed by Glycerol-3-phosphate acyltransferase 1, mitochondrial (GPAM)
3. Anteisotridecanoyl-CoA + LPA(i-13:0/0:0) => Coenzyme A + PA(i-13:0/a-13:0); catalysed by 1-acyl-sn-glycerol-3-phosphate acyltransferase epsilon (AGPAT5)
4. Cytidine triphosphate + PA(i-13:0/a-13:0) => CDP-DG(i-13:0/a-13:0) + Pyrophosphate; catalysed by Phosphatidate cytidylyltransferase 2 (CDS2); EC 2.7.7.41
5. CDP-DG(i-13:0/a-13:0) + Glycerol 3-phosphate => Cytidine monophosphate + PGP(i-13:0/a-13:0); catalysed by CDP-diacylglycerol--glycerol-3-phosphate 3-phosphatidyltransferase, mitochondrial (PGS1); EC 2.7.8.5
6. PGP(i-13:0/a-13:0) + Water => PG(i-13:0/a-13:0) + Phosphate; catalysed by Phosphatidylglycerophosphatase and protein-tyrosine phosphatase 1 (PTPMT1)
7. CDP-DG(i-24:0/i-17:0) + PG(i-13:0/a-13:0) => Cytidine monophosphate + CL(i-13:0/a-13:0/i-24:0/i-17:0); catalysed by Cardiolipin synthase (CRLS1)

Linked pathways:
Glycolysis via Dihydroxyacetone phosphate

References:
PMID 16678169, PMID 21173190, PMID 22409430, PMID 18238778, PMID 16460752, PMID 24549054, PMID 7772607, PMID 14702039, PMID 17974005